Path2Models BMID000000141008: Glycerophospholipid metabolism
Organism: Yersinia enterocolitica serotype O:8 / biotype 1B (strain 8081)
29 reactions and 23 genes.
The model assigns no subsystems; reactions are grouped by the KEGG pathway of their KEGG reaction, so a group may be only a fragment of its pathway. Arrows are two-way because the pipeline did not curate directions.

- H(+) + CMP + 3-sn-phosphatidyl-L-serine <-> a CDP-diacylglycerol + L-serine in the intracellular. CDP-diacylglycerol:L-serine 3-phosphatidyltransferase (EC 2.7.8.8), encoded by YE3248.
- H(+) + diphosphate(3-) + a CDP-diacylglycerol <-> H(+) + a 1,2-diacylglycerol-3-phosphate + CTP(3-) in the intracellular. CTP:phosphatidate cytidyltransferase (EC 2.7.7.41), encoded by YE3278.
- a 1,2-diacylglycerol-3-phosphate + CoA <-> 1-acyl-sn-glycerol 3-phosphate + acyl-CoA in the intracellular. acyl-CoA:1-acyl-sn-glycerol-3-phosphate 2-O-acyltransferase (EC 2.3.1.51), encoded by YE3655.
- CoA + 1-acyl-sn-glycerol 3-phosphate <-> acyl-CoA + sn-glycerol 3-phosphate(2-) in the intracellular. acyl-CoA:sn-glycerol-3-phosphate 1-O-acyltransferase (EC 2.3.1.15), encoded by YE1632 or YE3680 or YE3857.
- H2O + sn-glycero-3-phosphoethanolamine zwitterion <-> H(+) + ethanolamine + sn-glycerol 3-phosphate(2-) in the intracellular. sn-Glycero-3-phosphoethanolamine glycerophosphohydrolase (EC 3.1.4.2, 3.1.4.46), encoded by YE0209 or YE0245.
- ethanolamine + 3-sn-phosphatidyl-L-serine <-> sn-glycero-3-phosphoethanolamine zwitterion + L-serine in the intracellular. L-1-phosphatidylethanolamine:L-serine phosphatidyltransferase (EC 2.7.8.29), encoded by YE0367.
- H2O + sn-glycero-3-phosphoethanolamine zwitterion <-> H(+) + fatty acid anion + 1-acyl-sn-glycero-3-phosphoethanolamine in the intracellular. Phosphatidylethanolamine 2-acylhydrolase (EC 3.1.1.4), encoded by YE0203.
- H(+) + 2-acylglycerophosphocholine + fatty acid anion <-> H(+) + a 1,2-diacyl-sn-glycero-3-phosphocholine + H2O in the intracellular. Phosphatidylcholine 1-acylhydrolase (EC 3.1.1.32), encoded by YE0203.
- H(+) + fatty acid anion + 1-acylglycerophosphocholine <-> H(+) + a 1,2-diacyl-sn-glycero-3-phosphocholine + H2O in the intracellular. Phosphatidylcholine 2-acylhydrolase (EC 3.1.1.4), encoded by YE0203.
- H2O + 3-sn-phosphatidyl-L-serine <-> 2-acyl-sn-glycero-3-phosphoserine + fatty acid anion in the intracellular. Phosphatidylserine 1-acylhydrolase (EC 3.1.1.32), encoded by YE0203.
- H2O + sn-glycero-3-phosphoethanolamine zwitterion <-> H(+) + fatty acid anion + 2-acyl-sn-glycero-3-phosphoethanolamine in the intracellular. Phosphatidylethanolamine 1-acylhydrolase (EC 3.1.1.32), encoded by YE0203.
- H2O + 1-acyl-sn-glycero-3-phosphoethanolamine <-> H(+) + sn-glycero-3-phosphoethanolamine zwitterion + fatty acid anion in the intracellular. 1-Acyl-sn-glycero-3-phosphoethanolamine aldehydohydrolase (EC 3.1.1.5), encoded by YE0207.
- H2O + 2-acyl-sn-glycero-3-phosphoethanolamine <-> sn-glycero-3-phosphoethanolamine zwitterion + fatty acid anion in the intracellular. L-2-Lysophosphatidylethanolamine aldehydohydrolase (EC 3.1.1.5), encoded by YE0207.
- H2O + 2-acylglycerophosphocholine <-> H(+) + L-alpha-glycerophosphocholine + fatty acid anion in the intracellular. R02744 (EC 3.1.1.5), encoded by YE0207.
- H2O + 1-acylglycerophosphocholine <-> L-alpha-glycerophosphocholine + fatty acid anion in the intracellular. 1-Acyl-sn-glycero-3-phosphocholine acylhydrolase (EC 3.1.1.4, 3.1.1.5), encoded by YE0207.
- H2O + L-alpha-glycerophosphocholine <-> H(+) + sn-glycerol 3-phosphate(2-) + choline in the intracellular. sn-Glycero-3-phosphocholine glycerophosphohydrolase (EC 3.1.4.2, 3.1.4.46), encoded by YE0209 or YE0245.
- H(+) + NADH(2-) + glycerone phosphate <-> sn-glycerol 3-phosphate(2-) + NAD(+) in the intracellular. sn-Glycerol-3-phosphate:NAD+ 2-oxidoreductase (EC 1.1.1.261, 1.1.1.8, 1.1.1.94), encoded by YE0081.
- H(+) + NADPH + glycerone phosphate <-> NADP(+) + sn-glycerol 3-phosphate(2-) in the intracellular. sn-Glycerol-3-phosphate:NADP+ 2-oxidoreductase (EC 1.1.1.261, 1.1.1.94), encoded by YE0081.
- H(+) + sn-glycerol 3-phosphate(2-) + FAD <-> H(+) + FADH2 + glycerone phosphate in the intracellular. sn-Glycerol-3-phosphate:(acceptor) 2-oxidoreductase (EC 1.1.5.3, 1.1.99.5), encoded by YE0212 or YE0213 or YE0214 or YE4008.
- H2O + 3-(3-sn-phosphatidyl)-sn-glycerol 1-phosphate <-> sn-glycerol 3-phosphate(2-) + phosphate in the intracellular. Phosphatidylglycerophosphate phosphohydrolase (EC 3.1.3.27), encoded by YE1966 or YE3157.
- H(+) + CMP + 3-(3-sn-phosphatidyl)-sn-glycerol 1-phosphate <-> a CDP-diacylglycerol + sn-glycerol 3-phosphate(2-) in the intracellular. CDP-diacylglycerol:sn-glycerol-3-phosphate 3-phosphatidyltransferase (EC 2.7.8.5), encoded by YE1829.
- H2O + a CDP-diacylglycerol <-> 2 H(+) + a 1,2-diacylglycerol-3-phosphate + CMP in the intracellular. CDP-diacylglycerol phosphatidylhydrolase (EC 3.6.1.26), encoded by YE4061.
- H(+) + a 1,2-diacylglycerol-3-phosphate + ADP <-> ATP + 1,2-diacyl-sn-glycerol in the intracellular. ATP:1,2-diacylglycerol 3-phosphotransferase (EC 2.7.1.107), encoded by YE3856.
- 1,2-diacyl-sn-glycerol + phosphate <-> a 1,2-diacylglycerol-3-phosphate + H2O in the intracellular. 1,2-diacyl-sn-glycerol 3-phosphate phosphohydrolase (EC 3.1.3.4, 3.1.3.81), encoded by YE3856.
- H(+) + a 1,2-diacylglycerol-3-phosphate + CDP <-> 1,2-diacyl-sn-glycerol + CTP(3-) in the intracellular. CTP:1,2-diacyl-sn-glycerol 3-phosphotransferase (EC 2.7.1.174), encoded by YE3856.
- H(+) + CMP + a cardiolipin <-> a CDP-diacylglycerol + sn-glycerol 3-phosphate(2-) in the intracellular. CDP-diacylglycerol:phosphatidylglycerol 3-phosphatidyltransferase (EC 2.7.8.-, 2.7.8.5), encoded by YE2227.
- alditol + a cardiolipin <-> 2 sn-glycerol 3-phosphate(2-) in the intracellular. R07390 (EC 2.7.8.-), encoded by YE2227.
- H(+) + 3-sn-phosphatidyl-L-serine <-> CO(2) + sn-glycero-3-phosphoethanolamine zwitterion in the intracellular. Phsophatidyl-L-serine carboxy-lyase (EC 4.1.1.65), encoded by YE0367.
- 2-acyl-sn-glycero-3-phosphoethanolamine + acyl-[acyl-carrier protein] <-> sn-glycero-3-phosphoethanolamine zwitterion + holo-[acyl-carrier protein] in the intracellular. 2-Acyl-sn-glycero-3-phosphoethanolamine O-acyltransferase (EC 2.3.1.40), encoded by YE3327.

Genes: YE3248, YE3655, YE1632, YE3680, YE3857, YE3856, YE0203, YE0209, YE0245, YE0081, YE0212, YE0213, YE0214, YE4008, YE1966, YE3157, YE0207, YE3278, YE0367, YE3327, YE4061, YE1829, YE2227